One subsystem of MegaModel for ASV02112;seqs=3053;samples=100 from 1 members (ModelSEED/MicrobiomeNotebooks), a genome-scale metabolic model of an organism or community that the file does not name: 75 reactions and 96 genes.
The model file names no subsystems; reactions are grouped by the subsystem or pathway that their identifiers have in BiGG, VMH, KEGG or MetaCyc, so a group may be only a fragment of its pathway.

1. Demand for ATP, Cytosolic
   ATP + H2O -> ADP + H+ + phosphate  (cytosol)

2. DNA replication
   -> DNA replication  (cytosol)
   Genes: BLU78_RS00855 and unknown gene and BLU78_RS03405 and BLU78_RS02015 and unknown genes and BLU78_RS05540 and BLU78_RS08485 and unknown gene and BLU78_RS01845 and unknown gene and BLU78_RS13170 and unknown gene and BLU78_RS08080 and BLU78_RS06740 and BLU78_RS08455 and BLU78_RS10530 and BLU78_RS01790 and (BLU78_RS06275 or BLU78_RS03210) and BLU78_RS06460 and BLU78_RS06670 and unknown gene and BLU78_RS08490

3. Protein biosynthesis
   -> Protein biosynthesis  (cytosol)
   Genes: BLU78_RS07795 and unknown gene and BLU78_RS03785 and BLU78_RS03645 and BLU78_RS06985 and BLU78_RS07040 and BLU78_RS00730 and BLU78_RS07050 and BLU78_RS07030 and BLU78_RS09885 and BLU78_RS06795 and BLU78_RS06950 and unknown gene and BLU78_RS07045 and BLU78_RS05840 and BLU78_RS12610 and BLU78_RS05870 and BLU78_RS09890 and BLU78_RS07735 and BLU78_RS10535 and unknown gene and BLU78_RS04020 and BLU78_RS07035 and unknown gene and BLU78_RS11810 and BLU78_RS12225 and BLU78_RS04880 and BLU78_RS07095 and BLU78_RS10325 and BLU78_RS07005 and BLU78_RS06975 and BLU78_RS06970 and BLU78_RS09610 and BLU78_RS07015 and BLU78_RS07020 and BLU78_RS06965 and BLU78_RS10390 and BLU78_RS06995 and BLU78_RS09825 and BLU78_RS11920 and BLU78_RS06980 and BLU78_RS07000 and BLU78_RS01060 and BLU78_RS07055 and BLU78_RS07170 and BLU78_RS07110 and BLU78_RS06955 and BLU78_RS09895 and BLU78_RS12420 and BLU78_RS01755 and BLU78_RS04690 and BLU78_RS06940 and BLU78_RS01630 and BLU78_RS10490 and BLU78_RS10385 and BLU78_RS13165 and BLU78_RS12220 and BLU78_RS07100 and BLU78_RS07800 and BLU78_RS07060 and BLU78_RS06990 and BLU78_RS07805 and unknown gene and BLU78_RS03725 and BLU78_RS07090 and BLU78_RS03745 and BLU78_RS09605 and BLU78_RS07085 and BLU78_RS13455 and BLU78_RS10395 and BLU78_RS12460 and BLU78_RS11915 and unknown gene and BLU78_RS07025 and BLU78_RS07010 and BLU78_RS07065 and BLU78_RS02505

4. RNA transcription
   -> RNA transcription  (cytosol)
   Genes: unknown genes and BLU78_RS11735 and BLU78_RS09905 and unknown gene and BLU78_RS06605 and unknown genes and BLU78_RS12985 and BLU78_RS09425 and BLU78_RS12675 and BLU78_RS07105 and BLU78_RS09900

Boundary reactions, cytosol, leaves the system: 5-deoxyribose.

Boundary reactions, extracellular space, both ways: meso-2,6-Diaminoheptanedioate; 2-Oxobutanoate; Acetate; Adenosine; Adenosylcobalamin; L-arginine; calcium(2+); Cob(I)alamin; Cob(II)alamin; Cadmium; L-cysteinylglycine; Citrate; Chloride; Carbon dioxide; Co2+; chromate; Cu2+; Cytidine; 2-deoxyadenosine; Deoxycytidine; Deoxyguanosine; Deoxyinosine; Deoxyuridine; Fe2+; Fe3+; Folate; Formate; Fumarate; D-Galacturonate; D-glucose; D-glucuronate; Glycerol; Glycerol 3-phosphate; Guanosine; Oxidized glutathione; proton; Water; Hg2+; Indole; Inosine; potassium; D-lactate; L-leucine; magnesium; Mn2+; Menaquinone 7; Sodium; Nicotinate; Ammonium; O2; Lead; Protoheme; hydrogenphosphate; Diphosphate; Putrescine; Riboflavin; L-Rhamnose; L-serine; Siroheme; sulfate; Spermidine; Succinate; Thiamin; Thymidine; L-tryptophan; Uridine; aldehydo-D-xylose; Zinc.

Boundary reactions, cytosol, both ways: Produced biomass; Peptidoglycan polymer (n-1 subunits).

Subsystem: Exchange/demand reaction